# Cardiolipin Biosynthesis CL(a-13:0/i-13:0/16:0/a-25:0) (PW386021)

Organism: Homo sapiens
Category: Metabolic

## Summary
Cardiolipin (CL) is an important component of the inner mitochondrial membrane where it constitutes about 20% of the total lipid composition. It is essential for the optimal function of numerous enzymes that are involved in mitochondrial energy metabolism (Wikipedia). Cardiolipin biosynthesis occurs mainly in the mitochondria, but there also exists an alternative synthesis route for CDP-diacylglycerol that takes place in the endoplasmic reticulum. This second route may supplement this pathway. All membrane-localized enzymes are coloured dark green in the image. First, dihydroxyacetone phosphate (or glycerone phosphate) from glycolysis is used by the cytosolic enzyme glycerol-3-phosphate dehydrogenase [NAD(+)] to synthesize sn-glycerol 3-phosphate. Second, the mitochondrial outer membrane enzyme glycerol-3-phosphate acyltransferase esterifies an acyl-group to the sn-1 position of sn-glycerol 3-phosphate to form 1-acyl-sn-glycerol 3-phosphate (lysophosphatidic acid or LPA). Third, the enzyme 1-acyl-sn-glycerol-3-phosphate acyltransferase converts LPA into phosphatidic acid (PA or 1,2-diacyl-sn-glycerol 3-phosphate) by esterifying an acyl-group to the sn-2 position of the glycerol backbone. PA is then transferred to the inner mitochondrial membrane to continue cardiolipin synthesis. Fourth, magnesium-dependent phosphatidate cytidylyltransferase catalyzes the conversion of PA into CDP-diacylglycerol. Fifth, CDP-diacylglycerol--glycerol-3-phosphate 3-phosphatidyltransferase synthesizes phosphatidylglycerophosphate (PGP). Sixth, phosphatidylglycerophosphatase and protein-tyrosine phosphatase dephosphorylates PGP to form phosphatidylglycerol (PG). Last, cardiolipin synthase catalyzes the synthesis of cardiolipin by transferring a phosphatidyl group from a second CDP-diacylglycerol to PG. It requires a divalent metal cation cofactor.

## Reactions among these elements
1. Dihydroxyacetone phosphate + NADH => Glycerol 3-phosphate + NAD; enzyme: Glycerol-3-phosphate dehydrogenase [NAD(+)], cytoplasmic (GPD1)
2. Anteisotridecanoyl-CoA + Glycerol 3-phosphate => Coenzyme A + LysoPA(a-13:0/0:0); enzyme: Glycerol-3-phosphate acyltransferase (GPAM)
3. LysoPA(a-13:0/0:0) + Isotridecanoyl-CoA => PA(a-13:0/i-13:0) + Coenzyme A; enzyme: 1-Acyl-sn-glycerol-3-phosphate acyltransferase epsilon (AGPAT5)
4. Cytidine triphosphate + PA(a-13:0/i-13:0) => Pyrophosphate + CDP-DG(a-13:0/i-13:0); enzyme: Phosphatidate cytidylyltransferase 2 (CDS2)
5. CDP-DG(a-13:0/i-13:0) + Glycerol 3-phosphate => PGP(a-13:0/i-13:0) + Cytidine monophosphate; enzyme: CDP-diacylglycerol--glycerol-3-phosphate 3-phosphatidyltransferase, mitochondrial (PGS1)

## Proteins
Glycerol-3-phosphate dehydrogenase [NAD(+)], cytoplasmic (GPD1, P21695); 1-Acyl-sn-glycerol-3-phosphate acyltransferase epsilon (AGPAT5, Q9NUQ2); Phosphatidate cytidylyltransferase 2 (CDS2, O95674); CDP-diacylglycerol--glycerol-3-phosphate 3-phosphatidyltransferase, mitochondrial (PGS1, Q32NB8); Phosphatidylglycerophosphatase and protein-tyrosine phosphatase 1 (PTPMT1, Q8WUK0); Cardiolipin synthase (CRLS1, Q9UJA2); Glycerol-3-phosphate acyltransferase

## Genes in the diagram
GPAM

## Metabolites
Anteisotridecanoyl-CoA; CDP-DG(a-13:0/i-13:0); Coenzyme A; Cytidine monophosphate; Cytidine triphosphate; Dihydroxyacetone phosphate; Glycerol 3-phosphate; Hydrogen Ion; Isotridecanoyl-CoA; LysoPA(a-13:0/0:0); NAD; NADH; PA(a-13:0/i-13:0); PG(16:0/16:0); PGP(a-13:0/i-13:0); Phosphate; Pyrophosphate; Water

## References
PMID 16678169, PMID 21173190, PMID 22409430, PMID 18238778, PMID 16460752